Purine catabolism in Escherichia coli 93 0624
Subsystem of AGORA2 Escherichia coli 93 0624, a genome-scale metabolic model of Escherichia coli 93 0624, version 2.01. It holds 15 reactions and 24 genes.

reaction | equation | compartment | EC | gene rule | PMID
5AIZCDC: 5aizc decarboxylase | 5-amino-1-(5-phospho-D-ribosyl)imidazole-4-carboxylate + proton → 5-amino-1-(5-phospho-D-ribosyl)imidazole + Carbon dioxide | cytosol | 4.1.1.21 | (EC930624_RS24225 and EC930624_RS24220) or EC930624_RS24220 or EC930624_RS24225 | -
5HISAH: 5-Hydroxyisourate amidohydrolase | 5-Hydroxyisourate + Water ⇌ 5-Hydroxy-2-oxo-4-ureido-2,5-dihydro-1H-imidazole-5-carboxylate + proton | cytosol | - | WP_000126556.1 or EC930624_RS21065 | -
ADA: Adenosine Deaminase | Adenosine + Water + proton → Inosine + Ammonium | cytosol | 3.5.4.4 | WP_000567490.1 or EC930624_RS09995 | -
PUNP5: Purine-Nucleoside Phosphorylase (Inosine) | Inosine + hydrogenphosphate ⇌ Hypoxanthine + alpha-D-Ribose 1-phosphate | cytosol | 2.4.2.1, 2.4.2.15 | EC930624_RS16815 or EC930624_RS08425 or (WP_000084573.1 or WP_000224877.1) | -
PUNP6: Purine-Nucleoside Phosphorylase (Deoxyinosine) | Deoxyinosine + hydrogenphosphate ⇌ 2-Deoxy-D-ribose 1-phosphate + Hypoxanthine | cytosol | 2.4.2.1, 2.4.2.4 | EC930624_RS16815 or EC930624_RS08425 or (WP_000084573.1 or WP_000224877.1) | -
PUNP2: Purine-Nucleoside Phosphorylase (Deoxyadenosine) | 2-deoxyadenosine + hydrogenphosphate ⇌ 2-Deoxy-D-ribose 1-phosphate + Adenine | cytosol | 2.4.2.1 | EC930624_RS16815 or EC930624_RS08425 or (WP_000084573.1 or WP_000224877.1) | -
PUNP4: Purine-Nucleoside Phosphorylase (Deoxyguanosine) | Deoxyguanosine + hydrogenphosphate ⇌ 2-Deoxy-D-ribose 1-phosphate + Guanine | cytosol | 2.4.2.1, 2.4.2.4 | EC930624_RS16815 or EC930624_RS08425 or (WP_000084573.1 or WP_000224877.1) | -
GUAD: Guanine Deaminase | Guanine + Water + proton → Ammonium + Xanthine | cytosol | 3.5.4.3 | (EC930624_RS22055 or WP_001295158.1 or EC930624_RS04605) or (WP_000567490.1 or EC930624_RS09995) | -
XPPTr: Xanthine phosphoribosyltransferase, reversible | Diphosphate + Xanthosine 5-phosphate ⇌ 5-Phospho-alpha-D-ribose 1-diphosphate + Xanthine | cytosol | 2.4.2.22, 2.4.2.8 | EC930624_RS17485 or EC930624_RS02865 or WP_001291990.1 | -
r0502: Xanthine:NAD+ Oxidoreductase | Water + Nicotinamide adenine dinucleotide + Xanthine → proton + Nicotinamide adenine dinucleotide - reduced + Urate | cytosol | 1.17.1.4 | EC930624_RS02915 or (EC930624_RS04525 and EC930624_RS04530 and EC930624_RS04520) | -
PUNP3: Purine-Nucleoside Phosphorylase (Guanosine) | Guanosine + hydrogenphosphate ⇌ Guanine + alpha-D-Ribose 1-phosphate | cytosol | 2.4.2.1, 2.4.2.15 | EC930624_RS16815 or EC930624_RS08425 or (WP_000084573.1 or WP_000224877.1) | -
PNSDOPRT: Purine nucleoside:orthophosphate ribosyltransferase | Nebularine + hydrogenphosphate ⇌ Purine + alpha-D-Ribose 1-phosphate | cytosol | - | WP_000084573.1 or WP_000224877.1 | -
ADNUC: adenosine hydrolase | Adenosine + Water → Adenine + D-ribose | cytosol | 3.2.2.8 | EC930624_RS17035 or EC930624_RS15405 | -
ALLTN: allantoinase | Allantoin + Water → allantoate + proton | cytosol | 3.5.2.5 | EC930624_RS24175 | -
NTD11: 5-Nucleotidase (IMP) | Water + IMP → Inosine + hydrogenphosphate | cytosol | 3.1.3.5, 3.1.3.99 | EC930624_RS24040 | -